Recon3D (esig626/Metabolic_Networks): Nucleotide interconversion (part 1 of 2)
Organism: Homo sapiens
178 reactions and 118 genes.

- Adenosine Triphosphate + Adenosine Monophosphate ⇌ 2 Adenosine Diphosphate in the mitochondrion. Adenylate Kinase, Mitochondrial (EC 2.7.4.3), encoded by AK4 or AK4 or AK2 or AK2 or AK2 or AK4. PMID 11485571, 195572, 8843353, 9434148.
- Adenosine Triphosphate → Diphosphate + 3,5-Cyclic Adenosine Monophosphate in the cytosol. Adenylate Cyclase (EC 4.6.1.1), encoded by ADCY6 or ADCY10 or ADCY3 or ADCY6 or ADCY8 or ADCY2 or ADCY7 or ADCY1 or ADCY4 or ADCY9 or ADCY5. PMID 10481931, 11299302, 11423534, 11840511, 12503609, 12609998, 12623444, 1427768, 14996950, 15547246, 7860067, 7959689, 8076676.
- Water + 3,5-Cyclic Adenosine Monophosphate → Proton + Adenosine Monophosphate in the cytosol. 3', 5'-Cyclic-Nucleotide Phosphodiesterase (EC 3.1.4.17), encoded by PDE3A or PDE4B or PDE8A or PDE1B or PDE7A or PDE4C or PDE7A or PDE1C or PDE4D or PDE1A or PDE3B or PDE8A or PDE10A or PDE8A or PDE3B or PDE4A or PDE2A or PDE1A or PDE8A or PDE8A or PDE7B or PDE11A or PDE8B. PMID 10725373, 10872825, 10906126, 10952971, 11050148, 11114167, 12038792, 12135876, 12154085, 12388353, 12681444, 12764607, 14604994, 15147193, 15272012, 15480303, 8884271, 9210593, 9419816.
- Adenosine Triphosphate + Adenosine → Proton + Adenosine Diphosphate + Adenosine Monophosphate in the mitochondrion. Adenosine Kinase, Mitochondrial (EC 2.7.1.20), no gene assigned.
- Water + Adenosine Diphosphoglucose → 2 Proton + Adenosine Monophosphate + D-Glucose 1-Phosphate in the cytosol. ADPglucose Diphosphatase (EC 3.6.1.21), encoded by NUDT5. PMID 10567213, 10722730, 12717453. Based on Yang  et al, JBC, 2000, 275, 8844-8853
- Water + Adenosine-5'-Diphosphate-D-Mannose → 2 Proton + Adenosine Monophosphate + D-Mannose 1-Phosphate in the cytosol. ADPmannose Diphosphatase (EC 3.6.1.21), encoded by NUDT5. PMID 10567213, 10722730, 12717453. Based on Yang  et al, JBC, 2000, 275, 8844-8853 IT
- Water + Adenosine-5'-Diphosphate-Ribose → 2 Proton + Adenosine Monophosphate + Alpha-D-Ribose 5-Phosphate in the mitochondrion. ADPribose Diphosphatase, Mitochondrial (EC 3.6.1.13), encoded by NUDT9 or NUDT9 or NUDT9. PMID 12427752, 12948489, 15347676.
- Water + Proton + Adenosine Monophosphate → Ammonium + Inosine-5'-Monophosphate in the cytosol. Adenosine Monophosphate Deaminase (EC 3.5.4.6), encoded by AMPD2 or AMPD1 or AMPD2 or AMPD3 or AMPD2. PMID 1400401, 2345176.
- L-Aspartate + Guanosine-5'-Triphosphate + Inosine-5'-Monophosphate → 2 Proton + Orthophosphate + Guanosine-5'-Diphosphate + N6-(1,2-Dicarboxyethyl)-Adenosine Monophosphate in the cytosol. Adenylosuccinate Synthase (EC 6.3.4.4), encoded by ADSS2 or ADSS1 or ADSS1. PMID 1592113.
- N6-(1,2-Dicarboxyethyl)-Adenosine Monophosphate → Adenosine Monophosphate + Fumarate in the cytosol. Adenylosuccinate Lyase (EC 4.3.2.2), encoded by ADSL or ADSL. PMID 1302001, 2004782.
- Adenosine Monophosphate + Guanosine-5'-Triphosphate ⇌ Adenosine Diphosphate + Guanosine-5'-Diphosphate in the cytosol. Adentylate Kinase (GTP) (EC 2.7.4.3), encoded by AK5 or AK5. PMID 9434148.
- Guanosine-5'-Triphosphate + Cytidine 5'-Monophosphate ⇌ Guanosine-5'-Diphosphate + Cytidine-5'-DIphosphate in the cytosol. Cytidylate Kinase (CMP) (GTP), encoded by AK5 or AK5. PMID 10215863.
- Cytidine 5'-Monophosphate + Deoxyguanosine-5'-Triphosphate ⇌ Cytidine-5'-DIphosphate + Deoxyguanosine-5'-Diphosphate in the cytosol. Cytidylate Kinase (CMP, dGTP) (EC 2.7.4.14), encoded by CMPK1. PMID 10462544, 11912132.
- Cytidine-5'-Triphosphate + Deoxycytidylic Acid ⇌ Cytidine-5'-DIphosphate + Deoxycytidine-5'-Diphosphate in the cytosol. Cytidylate Kinase (dCMP) (EC 2.7.4.14), encoded by CMPK1. PMID 10462544, 11912132.
- Cytidine 5'-Monophosphate + Cytidine-5'-Triphosphate ⇌ 2 Cytidine-5'-DIphosphate in the cytosol. Cytidylate Kinase (CMP, CTP) (EC 2.7.4.14), encoded by CMPK1. PMID 10462544, 11912132.
- Cytidine 5'-Monophosphate + Uridine-5'-TrIphosphate ⇌ Uridine Diphosphate + Cytidine-5'-DIphosphate in the cytosol. Cytidylate Kinase (CMP, UTP) (EC 2.7.4.14), encoded by CMPK1. PMID 10462544, 11912132.
- Deoxyadenosine Triphosphate + Cytidine 5'-Monophosphate ⇌ Deoxyadenosine Diphosphate + Cytidine-5'-DIphosphate in the cytosol. Cytidylate Kinase (CMP, dATP) (EC 2.7.4.14), encoded by CMPK1. PMID 10462544, 11912132.
- Cytidine 5'-Monophosphate + Deoxycytidine-5'-Triphosphate ⇌ Cytidine-5'-DIphosphate + Deoxycytidine-5'-Diphosphate in the cytosol. Cytidylate Kinase (CMP, dCTP) (EC 2.7.4.14), encoded by CMPK1. PMID 10462544, 11912132.
- Cytidine-5'-Triphosphate + Uridine-5'-Monophosphate ⇌ Uridine Diphosphate + Cytidine-5'-DIphosphate in the cytosol. UMP Kinase (CTP) (EC 2.7.4.14), encoded by CMPK1. PMID 10462544, 11912132.
- Adenosine Triphosphate + Cytidine-5'-DIphosphate ⇌ Adenosine Diphosphate + Cytidine-5'-Triphosphate in the cytosol. Nucleoside-Diphosphate Kinase (ATP:CDP) (EC 2.7.4.6), encoded by NME3 or (NME2 and NME1) or NME6 or NME7 or NME7 or (NME2 and NME1).
- Water + Deoxycytidine-5'-Triphosphate + Oxidized Thioredoxin ⇌ Cytidine-5'-Triphosphate + Reduced Thioredoxin in the cytosol. 2-Deoxyadenosine 5-Diphosphate:Oxidized-Thioredoxin 2-Oxidoreductase (EC 1.17.4.1), encoded by RRM2B and RRM1 and RRM2. PMID 6121703, 8074691.
- Water + Deoxyguanosine-5'-Triphosphate + Oxidized Thioredoxin ⇌ Guanosine-5'-Triphosphate + Reduced Thioredoxin in the cytosol. 2-Deoxyadenosine 5-Diphosphate:Oxidized-Thioredoxin 2-Oxidoreductase (EC 1.17.4.1), encoded by RRM2B and RRM1 and RRM2. PMID 6121703, 8074691.
- Guanosine-5'-Triphosphate + Deoxycytidylic Acid ⇌ Guanosine-5'-Diphosphate + Deoxycytidine-5'-Diphosphate in the cytosol. Cytidylate Kinase (dCMP) (GTP), encoded by AK5 or AK5. PMID 10215863.
- Deoxyguanosine-5'-Triphosphate + Deoxycytidylic Acid ⇌ Deoxyguanosine-5'-Diphosphate + Deoxycytidine-5'-Diphosphate in the cytosol. Cytidylate Kinase (dCMP, dGTP) (EC 2.7.4.14), encoded by CMPK1. PMID 10462544, 11912132.
- Deoxycytidylic Acid + Deoxycytidine-5'-Triphosphate ⇌ 2 Deoxycytidine-5'-Diphosphate in the cytosol. Cytidylate Kinase (dCMP, dCTP) (EC 2.7.4.14), encoded by CMPK1. PMID 10462544, 11912132.
- Deoxyadenosine Triphosphate + Deoxycytidylic Acid ⇌ Deoxyadenosine Diphosphate + Deoxycytidine-5'-Diphosphate in the cytosol. Cytidylate Kinase (dCMP, dATP) (EC 2.7.4.14), encoded by CMPK1. PMID 10462544, 11912132.
- Deoxyadenosine Monophosphate + Deoxyadenosine Triphosphate ⇌ 2 Deoxyadenosine Diphosphate in the cytosol. Adenylate Kinase (D Form) (EC 2.7.4.3), encoded by AK5 or AK5. PMID 10215863. Inorganic triphosphate can also act as donor  This form was added for Staph based on KEGG evidence (SAB)
- Deoxyadenosine Triphosphate + Uridine-5'-Monophosphate ⇌ Uridine Diphosphate + Deoxyadenosine Diphosphate in the cytosol. UMP Kinase (dATP) (EC 2.7.4.14), encoded by CMPK1. PMID 10462544, 11912132.
- Adenosine Triphosphate + Deoxyadenosine Diphosphate ⇌ Adenosine Diphosphate + Deoxyadenosine Triphosphate in the cytosol. Nucleoside-Diphosphate Kinase (ATP:dADP) (EC 2.7.4.6), encoded by (NME3) or (NME2 and NME1) or (NME6) or (NME7) or (NME7) or (NME2 and NME1).
- Water + Deoxyadenosine Triphosphate + Oxidized Thioredoxin → Adenosine Triphosphate + Reduced Thioredoxin in the cytosol. 2-Deoxyadenosine 5-Diphosphate:Oxidized-Thioredoxin 2-Oxidoreductase (EC 1.17.4.1), encoded by RRM2B and RRM1 and RRM2. PMID 6121703, 8074691.
- Water + Deoxyuridine-5'-Triphosphate + Oxidized Thioredoxin ⇌ Uridine-5'-TrIphosphate + Reduced Thioredoxin in the cytosol. 2-Deoxyadenosine 5-Diphosphate:Oxidized-Thioredoxin 2-Oxidoreductase (EC 1.17.4.1), encoded by RRM2B and RRM1 and RRM2. PMID 6121703, 8074691.
- Adenosine Diphosphate + Reduced Thioredoxin → Water + Deoxyadenosine Diphosphate + Oxidized Thioredoxin in the cytosol. Ribonucleoside-Diphosphate Reductase (ADP) (EC 1.17.4.1), encoded by (RRM1 and RRM2) or RRM2B. PMID 14729598.
- Adenosine Triphosphate + Deoxyadenosine Monophosphate ⇌ Adenosine Diphosphate + Deoxyadenosine Diphosphate in the cytosol. ATP:AMP Phosphotransferase Ec:2.7.4.11, encoded by AK2 or AK1 or AK7 or AK5 or AK4 or 100507855.1. PMID 11768308.
- Proton + Nicotinamide Adenine Dinucleotide Phosphate - Reduced + Oxidized Thioredoxin → Nicotinamide Adenine Dinucleotide Phosphate + Reduced Thioredoxin in the cytosol. Thioredoxin Reductase (NADPH) (EC 1.8.1.9), encoded by TXNRD1 or TXNRD1 or TXNRD1 or TXNRD1. PMID 8577704, 8999974.
- Guanosine-5'-Diphosphate + Reduced Thioredoxin → Water + Deoxyguanosine-5'-Diphosphate + Oxidized Thioredoxin in the cytosol. Ribonucleoside-Diphosphate Reductase (GDP) (EC 1.17.4.1), encoded by (RRM1 and RRM2) or RRM2B. PMID 14729598.
- Deoxyguanosine-5'-Triphosphate + Uridine-5'-Monophosphate ⇌ Uridine Diphosphate + Deoxyguanosine-5'-Diphosphate in the cytosol. UMP Kinase (dGTP) (EC 2.7.4.14), encoded by CMPK1. PMID 10462544, 11912132.
- Adenosine Triphosphate + Dgmp ⇌ Adenosine Diphosphate + Deoxyguanosine-5'-Diphosphate in the cytosol. Deoxyguanylate Kinase (dGMP:ATP) (EC 2.7.4.12, 2.7.4.13, 2.7.4.8), encoded by GUK1.
- Adenosine Triphosphate + Deoxyguanosine-5'-Diphosphate ⇌ Adenosine Diphosphate + Deoxyguanosine-5'-Triphosphate in the cytosol. Nucleoside-Diphosphate Kinase (ATP:dGDP) (EC 2.7.4.6), encoded by NME3 or (NME2 and NME1) or NME6 or NME7 or NME7 or (NME2 and NME1).
- Deoxycytidylic Acid + Uridine-5'-TrIphosphate ⇌ Uridine Diphosphate + Deoxycytidine-5'-Diphosphate in the cytosol. Cytidylate Kinase (dCMP, UTP) (EC 2.7.4.14), encoded by CMPK1. PMID 10462544, 11912132.
- Water + Deoxycytidine-5'-Diphosphate → Proton + Orthophosphate + Deoxycytidylic Acid in the cytosol. Nucleoside-Diphosphatase (dCDP) (EC 3.6.1.6), encoded by DCTPP1.
- Adenosine Triphosphate + Deoxycytidylic Acid ⇌ Adenosine Diphosphate + Deoxycytidine-5'-Diphosphate in the cytosol. Cytidylate Kinase (dCMP) (EC 2.7.4.14), encoded by CMPK1.
- Deoxycytidine-5'-Triphosphate + Uridine-5'-Monophosphate ⇌ Uridine Diphosphate + Deoxycytidine-5'-Diphosphate in the cytosol. UMP Kinase (dCTP) (EC 2.7.4.14), encoded by CMPK1. PMID 10462544, 11912132.
- Adenosine Triphosphate + Deoxycytidine-5'-Diphosphate ⇌ Adenosine Diphosphate + Deoxycytidine-5'-Triphosphate in the cytosol. Nucleoside-Diphosphate Kinase (ATP:dCDP) (EC 2.7.4.6), encoded by (NME3) or (NME2 and NME1) or (NME6) or (NME7) or (NME7) or (NME2 and NME1).
- Uridine-5'-TrIphosphate + Uridine-5'-Monophosphate ⇌ 2 Uridine Diphosphate in the cytosol. UMP Kinase (UTP) (EC 2.7.4.14), encoded by CMPK1. PMID 10462544, 11912132.
- Guanosine-5'-Triphosphate + Uridine-5'-Monophosphate ⇌ Uridine Diphosphate + Guanosine-5'-Diphosphate in the cytosol. UMP Kinase (GTP) (EC 2.7.4.14), encoded by CMPK1. PMID 10462544, 11912132.
- Adenosine Triphosphate + Guanosine-5'-Monophosphate ⇌ Adenosine Diphosphate + Guanosine-5'-Diphosphate in the cytosol. Guanylate Kinase (GMP:ATP) (EC 2.7.4.8), encoded by GUK1.
- Adenosine Triphosphate + Guanosine-5'-Diphosphate ⇌ Adenosine Diphosphate + Guanosine-5'-Triphosphate in the cytosol. Nucleoside-Diphosphate Kinase (ATP:GDP) (EC 2.7.4.6), encoded by NME3 or (NME2 and NME1) or NME6 or NME7 or NME7 or (NME2 and NME1).
- Guanosine-5'-Triphosphate → 3,5-Cyclic Guanosine Monophosphate + Diphosphate in the cytosol. Guanylate Cyclase (EC 4.6.1.2), encoded by (GUCY1A2 and GUCY1B1) or NPR2 or (GUCY1A1 and GUCY1B2) or GUCY2F or NPR2 or GUCY2C or NPR1 or (GUCY1A2 and GUCY1B2) or GUCY2D or (GUCY1A1 and GUCY1B1). PMID 10449911, 10777682, 11565546, 11851379, 1352257, 14748740, 15371450, 7601467, 7761400, 7777544, 7954658, 8838319, 9097965, 9742212.
- Water + 3,5-Cyclic Guanosine Monophosphate → Proton + Guanosine-5'-Monophosphate in the cytosol. 3', 5'-Cyclic-Nucleotide Phosphodiesterase (EC 3.1.4.17), encoded by (PDE3A) or (PDE6C) or (PDE9A) or (PDE11A) or (PDE9A) or (PDE1A) or (PDE9A) or (PDE9A) or (PDE5A) or (PDE10A) or (PDE9A) or (PDE6A and PDE6B and PDE6H) or (PDE3B) or (PDE9A) or (PDE9A) or (PDE1C) or (PDE1A) or (PDE2A) or (PDE9A) or (PDE1B) or (PDE9A) or (PDE9A) or (PDE9A) or (PDE5A) or (PDE9A) or (PDE9A) or (PDE9A) or (PDE9A) or (PDE3B) or (PDE5A) or (PDE9A) or (PDE6A and PDE6C and PDE6B and PDE6D and PDE6G) or (PDE9A). PMID 10952971, 12038792, 12135876, 12154085, 12565835, 14527714, 14604994, 15147193, 15272012, 15480303, 8786098, 8884271, 9210593, 9419816, 9624146, 9716380.
- 2 Proton + Nicotinamide Adenine Dinucleotide Phosphate - Reduced + Guanosine-5'-Monophosphate → Ammonium + Nicotinamide Adenine Dinucleotide Phosphate + Inosine-5'-Monophosphate in the cytosol. GMP Reductase (EC 1.7.1.7), encoded by GMPR or GMPR2 or GMPR2 or GMPR2. PMID 12009299, 8188226.
- Water + Nicotinamide Adenine Dinucleotide + Inosine-5'-Monophosphate → Proton + Nicotinamide Adenine Dinucleotide - Reduced + Xanthylic Acid in the cytosol. IMP Dehydrogenase (EC 1.1.1.205), encoded by IMPDH1 or IMPDH2 or IMPDH1. PMID 16464785.
- Water + Adenosine Triphosphate + L-Glutamine + Xanthylic Acid → 2 Proton + L-Glutamate + Adenosine Monophosphate + Diphosphate + Guanosine-5'-Monophosphate in the cytosol. GMP Synthase (EC 6.3.5.2), encoded by GMPS.
- Water + Guanosine-5'-Monophosphate → Orthophosphate + Guanosine in the cytosol. 5'-Nucleotidase (GMP) (EC 3.1.3.5), encoded by NT5C2 or NT5C1A or NT5C3A or NT5E or NT5C1B. PMID 8450671. Wide specificity for 5'-nucleotides Also see EC 3.1.3.31
- Water + Proton + Guanosine ⇌ Ammonium + Xanthosine in the cytosol. Guanosine Aminohydrolase (EC 3.5.4.15), no gene assigned. PMID 10348987, 14725335.
- Orthophosphate + Xanthosine ⇌ Xanthine + Alpha-D-Ribose 1-Phosphate in the cytosol. Purine-Nucleoside Phosphorylase (Xanthosine) (EC 2.4.2.-, 2.4.2.1), encoded by PNP. PMID 6087295, 9305963. Specificity not completely determined. Can also catalyse ribosyltransferase reactions of the type catalysed by EC 2.4.2.5, nucleoside ribosyltransferasextsn
- Orthophosphate + Adenosine ⇌ Adenine + Alpha-D-Ribose 1-Phosphate in the cytosol. Purine-Nucleoside Phosphorylase (Adenosine) (EC 2.4.2.1), encoded by PNP. PMID 6087295, 9305963. Specificity not completely determined. Can also catalyse ribosyltransferase reactions of the type catalysed by EC 2.4.2.5, nucleoside ribosyltransferase
- Water + Nicotinamide Adenine Dinucleotide + Hypoxanthine ⇌ Proton + Nicotinamide Adenine Dinucleotide - Reduced + Xanthine in the cytosol. Xanthine:NAD+ Oxidoreductase (EC 1.17.1.4), encoded by XDH. PMID 2713424, 8248161.
- Water + Xanthylic Acid → Orthophosphate + Xanthosine in the cytosol. 5'-Nucleotidase (XMP) (EC 3.1.3.5), encoded by NT5C2 or NT5C or NT5C1B or NT5C1B or NT5C1A or NT5C3A or NT5E. PMID 15699053. Wide specificity for 5'-nucleotides Also see EC 3.1.3.31. Rat
- Adenosine Triphosphate + Uridine Diphosphate ⇌ Adenosine Diphosphate + Uridine-5'-TrIphosphate in the cytosol. Nucleoside-Diphosphate Kinase (ATP:UDP) (EC 2.7.4.6), encoded by NME3 or (NME2 and NME1) or NME6 or NME7 or NME7 or (NME2 and NME1).
- Ammonium + Adenosine Triphosphate + Uridine-5'-TrIphosphate → 2 Proton + Adenosine Diphosphate + Orthophosphate + Cytidine-5'-Triphosphate in the cytosol. CTP Synthase (NH3) (EC 6.3.4.2), encoded by CTPS1 or CTPS2.
- Uridine Diphosphate + Reduced Thioredoxin → Water + Deoxyuridine-5'-Diphosphate + Oxidized Thioredoxin in the cytosol. Ribonucleoside-Diphosphate Reductase (UDP) (EC 1.17.4.1), encoded by (RRM1 and RRM2) or RRM2B. PMID 14729598.
- Water + Deoxyuridine-5'-Diphosphate → Proton + Orthophosphate + Deoxyuridine-5'-Monophosphate in the cytosol. Nucleoside-Diphosphatase (dUDP) (EC 3.6.1.6), encoded by DTYMK.
- Adenosine Triphosphate + Deoxyuridine-5'-Monophosphate ⇌ Adenosine Diphosphate + Deoxyuridine-5'-Diphosphate in the cytosol. ATP:dUMP Phosphotransferase (EC 3.2.1.18), no gene assigned. PMID 22041191. taken from adipocyte model
- Cytidine + Deoxyuridine-5'-Triphosphate ⇌ Proton + Cytidine 5'-Monophosphate + Deoxyuridine-5'-Diphosphate in the cytosol. DUTP:Cytidine 5-Phosphotransferase (EC 2.7.1.48), encoded by UCK1 or UCK2. PMID 11306702, 9923963.
- Adenosine Triphosphate + Cytidine 5'-Monophosphate ⇌ Adenosine Diphosphate + Cytidine-5'-DIphosphate in the cytosol. Cytidylate Kinase (CMP) (EC 2.7.4.14, 2.7.4.25), encoded by CMPK1.
- Cytidine-5'-DIphosphate + Reduced Thioredoxin → Water + Deoxycytidine-5'-Diphosphate + Oxidized Thioredoxin in the cytosol. Ribonucleoside-Diphosphate Reductase (CDP) (EC 1.17.4.1), encoded by (RRM1 and RRM2) or RRM2B. PMID 14729598.
- Uridine + Deoxyuridine-5'-Triphosphate ⇌ Proton + Deoxyuridine-5'-Diphosphate + Uridine-5'-Monophosphate in the cytosol. DUTP:Uridine 5-Phosphotransferase (EC 2.7.1.48), encoded by UCK1 or UCK2 or UCKL1. PMID 11306702, 11494055, 64250, 9923963.
- Adenosine Triphosphate + Deoxyuridine-5'-Diphosphate ⇌ Adenosine Diphosphate + Deoxyuridine-5'-Triphosphate in the cytosol. Nucleoside-Diphosphate Kinase (ATP:dUDP) (EC 2.7.4.6), encoded by (NME3) or (NME2 and NME1) or (NME6) or (NME7) or (NME7) or (NME2 and NME1).
- Adenosine Triphosphate + Uridine-5'-Monophosphate ⇌ Adenosine Diphosphate + Uridine Diphosphate in the cytosol. UMP Kinase (EC 2.7.4.14, 2.7.4.22, 2.7.4.4), encoded by CMPK1.
- 5,10-Methylenetetrahydrofolate + Deoxyuridine-5'-Monophosphate → 7,8-Dihydrofolate + Deoxythymidine-5'-Phosphate in the cytosol. Thymidylate Synthase (EC 2.1.1.45), encoded by TYMS. PMID 14967037, 2243092.
- Adenosine Triphosphate + Deoxythymidine-5'-Phosphate → Adenosine Diphosphate + Deoxythymidine-5'-Diphosphate in the cytosol. DTMP Kinase (EC 2.7.4.12, 2.7.4.13, 2.7.4.9), encoded by DTYMK.
- Adenosine Triphosphate + Deoxythymidine-5'-Diphosphate ⇌ Adenosine Diphosphate + Deoxythymidine-5'-Triphosphate in the cytosol. Nucleoside-Diphosphate Kinase (ATP:dTDP) (EC 2.7.4.6), encoded by (NME3) or (NME2 and NME1) or (NME6) or (NME7) or (NME7) or (NME2 and NME1).
- Water + P(1),P(4)-Bis(5-Adenosyl) Tetraphosphate → 2 Proton + Adenosine Triphosphate + Adenosine Monophosphate in the cytosol. Ap4A Hydrolase, Asymmetrically (EC 3.6.1.17), encoded by NUDT2 or NUDT2 or NUDT2. PMID 7767787, 9479504.
- 2 Water + Adenosine Triphosphate → 2 Proton + 2 Orthophosphate + Adenosine Monophosphate in the extracellular space. ATP Diphosphohydrolase (EC 3.6.1.5), encoded by ENTPD2 or ENTPD2 or ENTPD1 or ENTPD3 or ENTPD6 or ENTPD5. PMID 8955160, 9676430.
- Water + Adenosine Diphosphate → Proton + Orthophosphate + Adenosine Monophosphate in the extracellular space. ATP Diphosphohydrolase (EC 3.6.1.5), encoded by ENTPD2 or ENTPD2 or ENTPD1 or ENTPD3 or ENTPD6 or ENTPD5 or ENTPD8. PMID 8955160, 9676430.
- Adenosine Triphosphate + Cytidine → Proton + Adenosine Diphosphate + Cytidine 5'-Monophosphate in the cytosol. ATPcytidine 5-Phosphotransferase (EC 2.7.1.213, 2.7.1.48), encoded by UCK2 or UCK1.
- Adenosine Triphosphate + Cytidine → Proton + Adenosine Diphosphate + Cytidine 5'-Monophosphate in the mitochondrion. Cytidine Kinase (ATP), Mitochondrial (EC 2.7.1.213, 2.7.1.48), no gene assigned.
- Adenosine Triphosphate + Cytidine 5'-Monophosphate ⇌ Adenosine Diphosphate + Cytidine-5'-DIphosphate in the mitochondrion. Cytidylate Kinase (CMP), Mitochondrial (EC 2.7.4.14), encoded by CMPK2. PMID 17999954. No evidence in the mitochondrion
- Adenosine Triphosphate + Cytidine-5'-DIphosphate ⇌ Adenosine Diphosphate + Cytidine-5'-Triphosphate in the mitochondrion. Nucleoside-Diphosphate Kinase (ATP:CDP), Mitochondrial (EC 2.7.4.6), encoded by NME4 or NME6. PMID 9099850. Many nucleoside diphosphates (eight described) can act as acceptors. While many ribo- and deoxyribonucleoside triphosphates can act as donors, only ATP is chosen as a donor to minimize the number of total reactions.
- Water + Proton + Cytidine → Ammonium + Uridine in the nucleus. Cytidine Deaminase, Nuclear (EC 3.5.4.5), encoded by AICDA. PMID 15087440.
- Adenosine Triphosphate + Cytidine 5'-Monophosphate ⇌ Cytidine-5'-DIphosphate + Adenosine Diphosphate in the nucleus. Cytidylate Kinase (CMP), Nuclear (EC 2.7.4.14), encoded by CMPK1. PMID 10462544, 11912132.
- Cytidine 5'-Monophosphate + Deoxyguanosine-5'-Triphosphate ⇌ Cytidine-5'-DIphosphate + Deoxyguanosine-5'-Diphosphate in the nucleus. Cytidylate Kinase (CMP, dGTP), Nuclear (EC 2.7.4.14), encoded by CMPK1. PMID 10462544, 11912132.
- Cytidine-5'-Triphosphate + Deoxycytidylic Acid ⇌ Cytidine-5'-DIphosphate + Deoxycytidine-5'-Diphosphate in the nucleus. Cytidylate Kinase (dCMP, CTP), Nuclear (EC 2.7.4.14), encoded by CMPK1. PMID 10462544, 11912132.
- Cytidine 5'-Monophosphate + Guanosine-5'-Triphosphate ⇌ Cytidine-5'-DIphosphate + Guanosine-5'-Diphosphate in the nucleus. Cytidylate Kinase (CMP), Nuclear (EC 2.7.4.14), encoded by CMPK1. PMID 10462544.
- Cytidine-5'-Triphosphate + Cytidine 5'-Monophosphate ⇌ 2 Cytidine-5'-DIphosphate in the nucleus. Cytidylate Kinase (CMP, CTP), Nuclear (EC 2.7.4.14), encoded by CMPK1. PMID 10462544, 11912132.
- Cytidine 5'-Monophosphate + Uridine-5'-TrIphosphate ⇌ Cytidine-5'-DIphosphate + Uridine Diphosphate in the nucleus. Cytidylate Kinase (CMP, UTP), Nuclear (EC 2.7.4.14), encoded by CMPK1. PMID 10462544, 11912132.
- Cytidine 5'-Monophosphate + Deoxyadenosine Triphosphate ⇌ Cytidine-5'-DIphosphate + Deoxyadenosine Diphosphate in the nucleus. Cytidylate Kinase (CMP, dATP), Nuclear (EC 2.7.4.14), encoded by CMPK1. PMID 10462544, 11912132.
- Cytidine 5'-Monophosphate + Deoxycytidine-5'-Triphosphate ⇌ Cytidine-5'-DIphosphate + Deoxycytidine-5'-Diphosphate in the nucleus. Cytidylate Kinase (CMP, dCTP), Nuclear (EC 2.7.4.14), encoded by CMPK1. PMID 10462544, 11912132.
- Adenosine Triphosphate + Cytidine-5'-DIphosphate ⇌ Cytidine-5'-Triphosphate + Adenosine Diphosphate in the nucleus. Nucleoside-Diphosphate Kinase (ATP:CDP), Nuclear (EC 2.7.4.6), encoded by (NME2 and NME1) or (NME1 and NME2). PMID 7050910. Many nucleoside diphosphates (eight described) can act as acceptors. While many ribo- and deoxyribonucleoside triphosphates can act as donors, only ATP is chosen as a donor to minimize the number of total reactions.. Presence in the nucleus
- Cytidine-5'-Triphosphate + Uridine-5'-Monophosphate ⇌ Cytidine-5'-DIphosphate + Uridine Diphosphate in the nucleus. UMP Kinase (CTP), Nuclear (EC 2.7.4.14), encoded by CMPK1. PMID 10462544, 11912132.
- Deoxycytidylic Acid + Uridine-5'-TrIphosphate ⇌ Deoxycytidine-5'-Diphosphate + Uridine Diphosphate in the nucleus. Cytidylate Kinase (dCMP, CTP), Nuclear (EC 2.7.4.14), encoded by CMPK1. PMID 10462544, 11912132.
- Deoxyguanosine-5'-Triphosphate + Deoxycytidylic Acid ⇌ Deoxyguanosine-5'-Diphosphate + Deoxycytidine-5'-Diphosphate in the nucleus. Cytidylate Kinase (dCMP, dGTP), Nuclear (EC 2.7.4.14), encoded by CMPK1. PMID 10462544, 11912132.
- Deoxycytidylic Acid + Deoxycytidine-5'-Triphosphate ⇌ 2 Deoxycytidine-5'-Diphosphate in the nucleus. Cytidylate Kinase (dCMP, dCTP), Nuclear (EC 2.7.4.14), encoded by CMPK1. PMID 10462544, 11912132.
- Deoxycytidylic Acid + Deoxyadenosine Triphosphate ⇌ Deoxycytidine-5'-Diphosphate + Deoxyadenosine Diphosphate in the nucleus. Cytidylate Kinase (dCMP, dATP), Nuclear (EC 2.7.4.14), encoded by CMPK1. PMID 10462544, 11912132.